Organism: Homo sapiens
Category: Metabolite Pathway / Metabolic

Description
A triglyceride (TG, triacylglycerol, TAG, or triacylglyceride) is an ester derived from glycerol and three fatty acids. Triglycerides are the main constituents of body fat in humans and other animals, as well as vegetable fat. They are also present in the blood to enable the bidirectional transference of adipose fat and blood glucose from the liver, and are a major component of human skin oils. (Wikipedia) De novo biosynthesis of triglycerides is also known as the phosphatidic acid pathway, and it is mainly associated with the liver and adipose tissue. All membrane-localized enzymes are coloured dark green in the image. First, dihydroxyacetone phosphate (or glycerone phosphate) from glycolysis is used by the cytosolic enzyme glycerol-3-phosphate dehydrogenase [NAD(+)] to synthesize sn-glycerol 3-phosphate. Second, the mitochondrial outer membrane enzyme glycerol-3-phosphate acyltransferase esterifies an acyl-group to the sn-1 position of sn-glycerol 3-phosphate to form 1-acyl-sn-glycerol 3-phosphate (lysophosphatidic acid or LPA). The next three steps are localized to the endoplasmic reticulum membrane. The enzyme 1-acyl-sn-glycerol-3-phosphate acyltransferase converts LPA into phosphatidic acid (1,2-diacyl-sn-glycerol 3-phosphate) by esterifying an acyl-group to the sn-2 position of the glycerol backbone. Next, magnesium-dependent phosphatidate phosphatase catalyzes the conversion of phosphatidic acid into diacylglycerol. Last, the enzyme diacylglycerol O-acyltransferase synthesizes triacylglycerol from diacylglycerol and a fatty acyl-CoA.

Proteins
Glycerol-3-phosphate acyltransferase 1, mitochondrial (GPAM, Q9HCL2); Glycerol-3-phosphate dehydrogenase [NAD(+)], cytoplasmic (GPD1, P21695); 1-acyl-sn-glycerol-3-phosphate acyltransferase alpha (AGPAT1, Q99943); Diacylglycerol O-acyltransferase 1 (DGAT1, O75907); Phosphatidate phosphatase LPIN1 (LPIN1, Q14693)

Metabolites
Coenzyme A; DG(16:0/14:1(9Z)/0:0); Dihomo-gamma-Linolenoyl-CoA; Dihydroxyacetone phosphate; Glycerol 3-phosphate; Hydrogen Ion; LPA(16:0/0:0); Myristoleoyl-CoA; NAD; NADH; PA(16:0/14:1(9Z)); Palmityl-CoA; Phosphate; TG(16:0/14:1(9Z)/20:3(8Z,11Z,14Z)); Water

Steps
1. NADH + Dihydroxyacetone phosphate + Hydrogen Ion => NAD + Glycerol 3-phosphate; enzyme: Glycerol-3-phosphate dehydrogenase [NAD(+)], cytoplasmic (GPD1)
2. Palmityl-CoA + Glycerol 3-phosphate => Coenzyme A + LPA(16:0/0:0); enzyme: Glycerol-3-phosphate acyltransferase 1, mitochondrial (GPAM)
3. Myristoleoyl-CoA + LPA(16:0/0:0) => Coenzyme A + PA(16:0/14:1(9Z)); enzyme: 1-acyl-sn-glycerol-3-phosphate acyltransferase alpha (AGPAT1)
4. Water + PA(16:0/14:1(9Z)) => DG(16:0/14:1(9Z)/0:0) + Phosphate; enzyme: Phosphatidate phosphatase LPIN1 (LPIN1)
5. DG(16:0/14:1(9Z)/0:0) + Dihomo-gamma-Linolenoyl-CoA => Coenzyme A + TG(16:0/14:1(9Z)/20:3(8Z,11Z,14Z)); enzyme: Diacylglycerol O-acyltransferase 1 (DGAT1)

Linked pathways
Glycolysis via Dihydroxyacetone phosphate

References
PMID 18238778, PMID 21873652, PMID 16214399, PMID 8944226, PMID 24549054, PMID 7772607, PMID 14702039, PMID 17974005

Pathway: De Novo Triacylglycerol Biosynthesis TG(16:0/14:1(9Z)/20:3(8Z,11Z,14Z)) (SMP0032732, PW033632)